Cardiolipin Biosynthesis CL(i-14:0/18:2(9Z,11Z)/20:0/22:0) (PW329840)

Organism: Mus musculus
Category: Metabolic
Propagated by homology from PW244019

Description:
Cardiolipin (CL) is an important component of the inner mitochondrial membrane where it constitutes about 20% of the total lipid composition. It is essential for the optimal function of numerous enzymes that are involved in mitochondrial energy metabolism (Wikipedia). Cardiolipin biosynthesis occurs mainly in the mitochondria, but there also exists an alternative synthesis route for CDP-diacylglycerol that takes place in the endoplasmic reticulum. This second route may supplement this pathway. All membrane-localized enzymes are coloured dark green in the image. First, dihydroxyacetone phosphate (or glycerone phosphate) from glycolysis is used by the cytosolic enzyme glycerol-3-phosphate dehydrogenase [NAD(+)] to synthesize sn-glycerol 3-phosphate. Second, the mitochondrial outer membrane enzyme glycerol-3-phosphate acyltransferase esterifies an acyl-group to the sn-1 position of sn-glycerol 3-phosphate to form 1-acyl-sn-glycerol 3-phosphate (lysophosphatidic acid or LPA). Third, the enzyme 1-acyl-sn-glycerol-3-phosphate acyltransferase converts LPA into phosphatidic acid (PA or 1,2-diacyl-sn-glycerol 3-phosphate) by esterifying an acyl-group to the sn-2 position of the glycerol backbone. PA is then transferred to the inner mitochondrial membrane to continue cardiolipin synthesis. Fourth, magnesium-dependent phosphatidate cytidylyltransferase catalyzes the conversion of PA into CDP-diacylglycerol. Fifth, CDP-diacylglycerol--glycerol-3-phosphate 3-phosphatidyltransferase synthesizes phosphatidylglycerophosphate (PGP). Sixth, phosphatidylglycerophosphatase and protein-tyrosine phosphatase dephosphorylates PGP to form phosphatidylglycerol (PG). Last, cardiolipin synthase catalyzes the synthesis of cardiolipin by transferring a phosphatidyl group from a second CDP-diacylglycerol to PG. It requires a divalent metal cation cofactor.

Proteins:
Glycerol-3-phosphate dehydrogenase [NAD(+)], cytoplasmic (Gpd1, P13707); Glycerol-3-phosphate dehydrogenase [NAD(+)], cytoplasmic (Gpd1, Q5DTS5); 1-Acyl-sn-glycerol-3-phosphate acyltransferase epsilon (Agpat5, Q9D1E8); 1-acyl-sn-glycerol-3-phosphate acyltransferase epsilon (Agpat5, Q8CGN6); Phosphatidate cytidylyltransferase 2 (Cds2, Q99L43); Phosphatidate cytidylyltransferase 2 (Cds2, Q6NSU1); CDP-diacylglycerol--glycerol-3-phosphate 3-phosphatidyltransferase, mitochondrial (Pgs1, Q8BHF7); CDP-diacylglycerol--glycerol-3-phosphate 3-phosphatidyltransferase, mitochondrial (Pgs1, Q8R4R7); Phosphatidylglycerophosphatase and protein-tyrosine phosphatase 1 (Ptpmt1, Q66GT5); Phosphatidylglycerophosphatase and protein-tyrosine phosphatase 1 (Ptpmt1, Q9D622); Glycerol-3-phosphate acyltransferase; Cardiolipin synthase

Genes in the diagram:
Gpam, Crls1

Metabolites:
(9Z,11Z)-Octadecadienoyl-CoA; CDP-DG(20:0/22:0); CDP-DG(i-14:0/18:2(9Z,11Z)); Coenzyme A; Cytidine monophosphate; Cytidine triphosphate; Dihydroxyacetone phosphate; Glycerol 3-phosphate; Hydrogen Ion; Isotetradecanoyl-CoA; LysoPA(i-14:0/0:0); NAD; NADH; PG(16:0/16:0); Phosphate; Pyrophosphate; Water

Reactions among these elements:
1. Dihydroxyacetone phosphate + NADH => Glycerol 3-phosphate + NAD; catalyst: Glycerol-3-phosphate dehydrogenase [NAD(+)], cytoplasmic (Gpd1)
2. Isotetradecanoyl-CoA + Glycerol 3-phosphate => Coenzyme A + LysoPA(i-14:0/0:0); catalyst: Glycerol-3-phosphate acyltransferase